Path2Models BMID000000142634: Xylene degradation
Organism: Lactobacillus johnsonii DPC 6026
2 reactions and 2 genes.
The model assigns no subsystems; reactions are grouped by the KEGG pathway of their KEGG reaction, so a group may be only a fragment of its pathway. Arrows are two-way because the pipeline did not curate directions.

1. acetaldehyde:NAD+ oxidoreductase (CoA-acetylating) (MNXR353_i), EC 1.2.1.10
   H(+) + NADH(2-) + acetyl-CoA(4-) <-> CoA + acetaldehyde + NAD(+)  (intracellular)
   Genes: LJP_1525c

2. 2-Hydroxy-5-methyl-cis,cis-muconate 2-Oxo-5-methyl-cis-muconate isomerase (MNXR30526_i), EC 5.3.2.-
   2-Hydroxy-5-methyl-cis,cis-muconate <-> 5-methyl-2-oxo-3-hexene-1,6-dioate  (intracellular)
   Genes: LJP_0658

Genes: LJP_1525c, LJP_0658